Path2Models BMID000000142209: Glycerophospholipid metabolism
Organism: Shimwellia blattae (strain ATCC 29907 / DSM 4481 / JCM 1650 / NBRC 105725 / CDC 9005-74)
29 reactions and 22 genes.
The model assigns no subsystems; reactions are grouped by the KEGG pathway of their KEGG reaction, so a group may be only a fragment of its pathway. Arrows are two-way because the pipeline did not curate directions.

- H(+) + CMP + 3-sn-phosphatidyl-L-serine ⇌ a CDP-diacylglycerol + L-serine in the intracellular. CDP-diacylglycerol:L-serine 3-phosphatidyltransferase (EC 2.7.8.8), encoded by EBL_c09780.
- H(+) + diphosphate(3-) + a CDP-diacylglycerol ⇌ H(+) + a 1,2-diacylglycerol-3-phosphate + CTP(3-) in the intracellular. CTP:phosphatidate cytidyltransferase (EC 2.7.7.41), encoded by EBL_c31900.
- a 1,2-diacylglycerol-3-phosphate + CoA ⇌ 1-acyl-sn-glycerol 3-phosphate + acyl-CoA in the intracellular. acyl-CoA:1-acyl-sn-glycerol-3-phosphate 2-O-acyltransferase (EC 2.3.1.51), encoded by EBL_c05620.
- CoA + 1-acyl-sn-glycerol 3-phosphate ⇌ acyl-CoA + sn-glycerol 3-phosphate(2-) in the intracellular. acyl-CoA:sn-glycerol-3-phosphate 1-O-acyltransferase (EC 2.3.1.15), encoded by EBL_c05360 or EBL_c24100 or EBL_c36720.
- H2O + sn-glycero-3-phosphoethanolamine zwitterion ⇌ H(+) + ethanolamine + sn-glycerol 3-phosphate(2-) in the intracellular. sn-Glycero-3-phosphoethanolamine glycerophosphohydrolase (EC 3.1.4.2, 3.1.4.46), encoded by EBL_c01960.
- ethanolamine + 3-sn-phosphatidyl-L-serine ⇌ sn-glycero-3-phosphoethanolamine zwitterion + L-serine in the intracellular. L-1-phosphatidylethanolamine:L-serine phosphatidyltransferase (EC 2.7.8.29), encoded by EBL_c35870.
- H2O + sn-glycero-3-phosphoethanolamine zwitterion ⇌ H(+) + fatty acid anion + 1-acyl-sn-glycero-3-phosphoethanolamine in the intracellular. Phosphatidylethanolamine 2-acylhydrolase (EC 3.1.1.4), encoded by EBL_c37680.
- H(+) + 2-acylglycerophosphocholine + fatty acid anion ⇌ H(+) + a 1,2-diacyl-sn-glycero-3-phosphocholine + H2O in the intracellular. Phosphatidylcholine 1-acylhydrolase (EC 3.1.1.32), encoded by EBL_c37680.
- H(+) + fatty acid anion + 1-acylglycerophosphocholine ⇌ H(+) + a 1,2-diacyl-sn-glycero-3-phosphocholine + H2O in the intracellular. Phosphatidylcholine 2-acylhydrolase (EC 3.1.1.4), encoded by EBL_c37680.
- H2O + 3-sn-phosphatidyl-L-serine ⇌ 2-acyl-sn-glycero-3-phosphoserine + fatty acid anion in the intracellular. Phosphatidylserine 1-acylhydrolase (EC 3.1.1.32), encoded by EBL_c37680.
- H2O + sn-glycero-3-phosphoethanolamine zwitterion ⇌ H(+) + fatty acid anion + 2-acyl-sn-glycero-3-phosphoethanolamine in the intracellular. Phosphatidylethanolamine 1-acylhydrolase (EC 3.1.1.32), encoded by EBL_c37680.
- H2O + 1-acyl-sn-glycero-3-phosphoethanolamine ⇌ H(+) + sn-glycero-3-phosphoethanolamine zwitterion + fatty acid anion in the intracellular. 1-Acyl-sn-glycero-3-phosphoethanolamine aldehydohydrolase (EC 3.1.1.5), encoded by EBL_c37650.
- H2O + 2-acyl-sn-glycero-3-phosphoethanolamine ⇌ sn-glycero-3-phosphoethanolamine zwitterion + fatty acid anion in the intracellular. L-2-Lysophosphatidylethanolamine aldehydohydrolase (EC 3.1.1.5), encoded by EBL_c37650.
- H2O + 2-acylglycerophosphocholine ⇌ H(+) + L-alpha-glycerophosphocholine + fatty acid anion in the intracellular. R02744 (EC 3.1.1.5), encoded by EBL_c37650.
- H2O + 1-acylglycerophosphocholine ⇌ L-alpha-glycerophosphocholine + fatty acid anion in the intracellular. 1-Acyl-sn-glycero-3-phosphocholine acylhydrolase (EC 3.1.1.4, 3.1.1.5), encoded by EBL_c37650.
- H2O + L-alpha-glycerophosphocholine ⇌ H(+) + sn-glycerol 3-phosphate(2-) + choline in the intracellular. sn-Glycero-3-phosphocholine glycerophosphohydrolase (EC 3.1.4.2, 3.1.4.46), encoded by EBL_c01960.
- H(+) + NADH(2-) + glycerone phosphate ⇌ sn-glycerol 3-phosphate(2-) + NAD(+) in the intracellular. sn-Glycerol-3-phosphate:NAD+ 2-oxidoreductase (EC 1.1.1.261, 1.1.1.8, 1.1.1.94), encoded by EBL_c38850.
- H(+) + NADPH + glycerone phosphate ⇌ NADP(+) + sn-glycerol 3-phosphate(2-) in the intracellular. sn-Glycerol-3-phosphate:NADP+ 2-oxidoreductase (EC 1.1.1.261, 1.1.1.94), encoded by EBL_c38850.
- H(+) + sn-glycerol 3-phosphate(2-) + FAD ⇌ H(+) + FADH2 + glycerone phosphate in the intracellular. sn-Glycerol-3-phosphate:(acceptor) 2-oxidoreductase (EC 1.1.5.3, 1.1.99.5), encoded by EBL_c02080 or EBL_c12940 or EBL_c12950 or EBL_c12960.
- H2O + 3-(3-sn-phosphatidyl)-sn-glycerol 1-phosphate ⇌ sn-glycerol 3-phosphate(2-) + phosphate in the intracellular. Phosphatidylglycerophosphate phosphohydrolase (EC 3.1.3.27), encoded by EBL_c16260 or EBL_c29040.
- H(+) + CMP + 3-(3-sn-phosphatidyl)-sn-glycerol 1-phosphate ⇌ a CDP-diacylglycerol + sn-glycerol 3-phosphate(2-) in the intracellular. CDP-diacylglycerol:sn-glycerol-3-phosphate 3-phosphatidyltransferase (EC 2.7.8.5), encoded by EBL_c15540.
- H2O + a CDP-diacylglycerol ⇌ 2 H(+) + a 1,2-diacylglycerol-3-phosphate + CMP in the intracellular. CDP-diacylglycerol phosphatidylhydrolase (EC 3.6.1.26), encoded by EBL_c38740.
- H(+) + a 1,2-diacylglycerol-3-phosphate + ADP ⇌ ATP + 1,2-diacyl-sn-glycerol in the intracellular. ATP:1,2-diacylglycerol 3-phosphotransferase (EC 2.7.1.107), encoded by EBL_c36710.
- 1,2-diacyl-sn-glycerol + phosphate ⇌ a 1,2-diacylglycerol-3-phosphate + H2O in the intracellular. 1,2-diacyl-sn-glycerol 3-phosphate phosphohydrolase (EC 3.1.3.4, 3.1.3.81), encoded by EBL_c36710.
- H(+) + a 1,2-diacylglycerol-3-phosphate + CDP ⇌ 1,2-diacyl-sn-glycerol + CTP(3-) in the intracellular. CTP:1,2-diacyl-sn-glycerol 3-phosphotransferase (EC 2.7.1.174), encoded by EBL_c36710.
- H(+) + CMP + a cardiolipin ⇌ a CDP-diacylglycerol + sn-glycerol 3-phosphate(2-) in the intracellular. CDP-diacylglycerol:phosphatidylglycerol 3-phosphatidyltransferase (EC 2.7.8.-, 2.7.8.5), encoded by EBL_c19080.
- alditol + a cardiolipin ⇌ 2 sn-glycerol 3-phosphate(2-) in the intracellular. R07390 (EC 2.7.8.-), encoded by EBL_c19080.
- H(+) + 3-sn-phosphatidyl-L-serine ⇌ CO(2) + sn-glycero-3-phosphoethanolamine zwitterion in the intracellular. Phsophatidyl-L-serine carboxy-lyase (EC 4.1.1.65), encoded by EBL_c35870.
- 2-acyl-sn-glycero-3-phosphoethanolamine + acyl-[acyl-carrier protein] ⇌ sn-glycero-3-phosphoethanolamine zwitterion + holo-[acyl-carrier protein] in the intracellular. 2-Acyl-sn-glycero-3-phosphoethanolamine O-acyltransferase (EC 2.3.1.40), encoded by EBL_c07930.